SRR9219873.asm1 (Gibbons-Lab/2021_microbiome_course_data): Carbohydrates and related molecules
Organism: an organism or community that the file does not name
17 reactions and 13 genes.
The model file names no subsystems; reactions are grouped by the subsystem or pathway that their identifiers have in BiGG, VMH, KEGG or MetaCyc, so a group may be only a fragment of its pathway.

reaction | equation | compartment | EC | gene rule | PMID
ALDD3: Aldehyde dehydrogenase  propanal  NAD | H2O + NAD+ + Propanal => 2 H+ + NADH + Propionate (n-C3:0) | cytosol | - | k141_120_40 | -
ALDD31_1: Aldehyde dehydrogenase  aminoacetaldehyde  NAD | Aminoacetaldehyde C2H5NO + H2O + NAD+ => Glycine + 2 H+ + NADH | cytosol | - | k141_120_40 | -
ALDD5: Aldehyde dehydrogenase  pentanal  NAD | H2O + NAD+ + Pentanal => 2 H+ + NADH + Pentanoate | cytosol | 1.2.1.19, 1.2.1.24, 1.2.1.3 | k141_120_40 | -
ALDD6: Aldehyde dehydrogenase  hexanal  NAD | H2O + Hexanal + NAD+ => 2 H+ + Hexanoate (n-C6:0) + NADH | cytosol | 1.2.1.3, 1.2.1.36, 1.2.1.48, 1.2.1.5 | k141_120_40 | -
BG_CELLB: Beta glucosidase  cellobiose | Cellobiose + H2O => 2 D-Glucose | extracellular space | 3.2.1.21, 3.2.1.74 | k141_46_254 or k141_46_455 | -
BG_MADG: Beta glucosidase  methyl alpha D glucoside | H2O + Alpha Methyl D glucoside => D-Glucose + Methanol | extracellular space | 3.2.1.21 | k141_46_455 | -
BG_MBDG: Beta glucosidase | H2O + Beta Methylglucoside => D-Glucose + Methanol | extracellular space | 3.2.1.21 | k141_46_455 | -
GALCTD_1: Galactarate dehydratase | D Galactarate => 5 Dehydro 4 deoxy D glucarate + H2O | cytosol | 4.2.1.42 | k141_46_4 | -
GLCRAL_1: 5 dehydro 4 deoxyglucarate aldolase | 5 Dehydro 4 deoxy D glucarate => 2 Hydroxy 3 oxopropanoate + Pyruvate | cytosol | 4.1.2.20 | - | -
HOXPRx: 2 hydroxy 3 oxopropionate reductase  NAD | (R)-Glycerate + NAD+ <=> 2 Hydroxy 3 oxopropanoate + H+ + NADH | cytosol | 1.1.1.60 | k141_46_7 | -
GLCRD_1: Glucarate dehydratase | D-Glucarate => 5 Dehydro 4 deoxy D glucarate + H2O | cytosol | 4.2.1.40 | k141_46_381 | -
GLXCBL: Glyoxalate carboligase | 2 Glyoxylate + H+ => 2 Hydroxy 3 oxopropanoate + CO2 | cytosol | 4.1.1.47 | k141_45_12 | -
INSCR: Inositol catabolic reactions  lumped | 2-Inosose + ATP => ADP + Dihydroxyacetone phosphate + 2 H+ + Malonate semialdehyde | cytosol | - | k141_109_127 and k141_116_109 | -
MCA: Methyl cis aconitase | 2-Methylcitrate <=> Methylisocitrate | cytosol | - | k141_120_19 | -
PGMT_B: B phosphoglucomutase | Beta D glucose 6 phosphate <=> Beta D Glucose 1 phosphate | cytosol | 5.4.2.6 | k141_24_154 | -
S6PG: Salicin 6 phosphate glucohydrolase | H2O + Salicin 6-phosphate => 2 Hydroxymethyl phenol + D-Glucose 6-phosphate | cytosol | 3.2.1.86 | k141_41_236 or k141_46_254 or (k141_41_236 and k141_46_254) | -
TARTDC: Tartrate decarboxylase | H+ + L-tartrate => CO2 + (R)-Glycerate | cytosol | 4.1.1.73 | k141_41_172 | -